One subsystem of 1950664.0 (lanl/friendlyNets), a genome-scale metabolic model of Bacteroidales bacterium UBA5918: 18 reactions and 11 genes.
The model file names no subsystems; reactions are grouped by the subsystem or pathway that their identifiers have in BiGG, VMH, KEGG or MetaCyc, so a group may be only a fragment of its pathway.

- Propionyl-CoA + ATP + H2CO3 -> D-methylmalonyl-CoA + ADP + Phosphate + H+ in the cytosol. Propanoyl-CoA:carbon-dioxide ligase (ADP-forming) (EC 6.4.1.3), encoded by MDA3823438.1 or MDA3823136.1.
- L-methylmalonyl-CoA <-> D-methylmalonyl-CoA in the cytosol. Methylmalonyl-CoA epimerase (EC 5.1.99.1), encoded by MDA3823480.1.
- Dihydrolipoamide + Isobutyryl-CoA <-> CoA + S-(2-Methylpropionyl)-dihydrolipoamide in the cytosol. 2-methylpropanoyl-CoA:enzyme N6-(dihydrolipoyl)lysine S-(2-methylpropanoyl)transferase (EC 2.3.1.168), encoded by MDA3823079.1.
- Lipoamide + 2-Methyl-1-hydroxypropyl-TPP <-> TPP + S-(2-Methylpropionyl)-dihydrolipoamide in the cytosol. rxn07431 (EC 1.2.4.4), encoded by MDA3822475.1 and MDA3822475.1.
- 3MOP + TPP + H+ -> 2-Methyl-1-hydroxybutyl-TPP + CO2 in the cytosol. rxn07434 (EC 1.2.4.4), encoded by MDA3822475.1 and MDA3822475.1.
- Lipoamide + 2-Methyl-1-hydroxybutyl-TPP <-> S-(2-Methylbutanoyl)-dihydrolipoamide-E + TPP in the cytosol. rxn07435 (EC 1.2.4.4), encoded by MDA3822475.1 and MDA3822475.1.
- 3-Methyl-1-hydroxybutyl-TPP + Lipoamide <-> S-(3-Methylbutanoyl)-dihydrolipoamide-E + TPP in the cytosol. rxn07433 (EC 1.2.4.4), encoded by MDA3822475.1 and MDA3822475.1.
- TPP + H+ + 3-Methyl-2-oxobutanoate -> CO2 + 2-Methyl-1-hydroxypropyl-TPP in the cytosol. rxn07430 (EC 1.2.4.4), encoded by MDA3822475.1 and MDA3822475.1.
- TPP + H+ + 4MOP -> CO2 + 3-Methyl-1-hydroxybutyl-TPP in the cytosol. rxn07432 (EC 1.2.4.4), encoded by MDA3822475.1 and MDA3822475.1.
- Isovaleryl-CoA + Dihydrolipoamide <-> CoA + S-(3-Methylbutanoyl)-dihydrolipoamide-E in the cytosol. 3-methylbutanoyl-CoA:enzyme N6-(dihydrolipoyl)lysine S-(3-methylbutanoyl)transferase (EC 2.3.1.168), encoded by MDA3823079.1.
- 2-Methylbutyryl-CoA + Dihydrolipoamide <-> CoA + S-(2-Methylbutanoyl)-dihydrolipoamide-E in the cytosol. (S)-2-methylbutanoyl-CoA:enzyme N6-(dihydrolipoyl)lysine S-(2-methylbutanoyl)transferase (EC 2.3.1.168), encoded by MDA3823079.1.
- HMG-CoA <-> 3-Methylglutaconyl-CoA + H2O in the cytosol. (S)-3-Hydroxy-3-methylglutaryl-CoA hydro-lyase (trans-3-methylglutaconyl-CoA-forming) (EC 4.2.1.18), encoded by MDA3823534.1.
- L-Isoleucine + 2-Oxoglutarate <-> L-Glutamate + 3MOP in the cytosol. L-Isoleucine:2-oxoglutarate aminotransferase (EC 2.6.1.42), encoded by MDA3822937.1.
- L-Valine + 2-Oxoglutarate <-> L-Glutamate + 3-Methyl-2-oxobutanoate in the cytosol. L-Valine:2-oxoglutarate aminotransferase (EC 2.6.1.42, 2.6.1.6), encoded by MDA3822937.1.
- 2-Oxoglutarate + L-Leucine <-> 4MOP + L-Glutamate in the cytosol. L-Leucine:2-oxoglutarate aminotransferase (EC 2.6.1.42, 2.6.1.6, 2.6.1.67), encoded by MDA3822937.1.
- L-methylmalonyl-CoA <-> Succinyl-CoA in the cytosol. (R)-Methylmalonyl-CoA CoA-carbonylmutase (EC 5.4.99.2), encoded by MDA3823739.1 or MDA3823738.1.
- Dimethylacryloyl-CoA + ATP + H2CO3 -> ADP + Phosphate + H+ + 3-Methylglutaconyl-CoA in the cytosol. 3-Methylcrotonoyl-CoA:carbon-dioxide ligase (ADP-forming) (EC 6.4.1.4), encoded by MDA3823533.1.
- Acetyl-CoA + Propionyl-CoA <-> 2-Methylacetoacetyl-CoA + CoA in the cytosol. acetyl-CoA:propanoyl-CoA 2-C-acetyltransferase (EC 2.3.1.16, 2.3.1.9), encoded by MDA3822261.1.

Subsystem: Valine, leucine and isoleucine degradation